EMBL GEMs Algibacter alginicilyticus HZ22: Energy Metabolism
Organism: Algibacter alginicilyticus HZ22
4 reactions and 1 gene.
The model file names no subsystems; reactions are grouped by the subsystem or pathway that their identifiers have in BiGG, VMH, KEGG or MetaCyc, so a group may be only a fragment of its pathway.

- 2 Flavodoxin reduced + H+ + NADH + 2 NADP+ ⇌ 2 Flavodoxin semi oxidized + NAD+ + 2 NADPH in the cytosol. Flavodoxin : nadp reductase, no gene assigned.
- 4 H+ [cytosol] + 0.5 O2 [cytosol] + 2 Ferrocytochrome C [cytosol] → H2O [cytosol] + 2 H+ [periplasm] + 2 Ferricytochrome c [cytosol]. Cytochrome-c oxidase (2 protons translocated) periplasm (EC 1.9.3.1), no gene assigned.
- Ferrocytochrome c C42H53FeN8O6S2 + Ferricytochrome c ⇌ Ferricytochrome b + Ferrocytochrome C in the cytosol. Cytochrome b Cytochrome c electron transfer, encoded by WP_054724200.1.
- Menaquinol 8 [cytosol] + 2 Ferricytochrome b [cytosol] → Menaquinone 8 [cytosol] + 2 H+ [periplasm] + 2 Ferrocytochrome c C42H53FeN8O6S2 [cytosol]. Cytochrome b Menaquinone oxidoreductase, no gene assigned.